Reactions with no subsystem in Faecalibacterium cf ERR1022328
Subsystem of AGORA2 Faecalibacterium cf ERR1022328, a genome-scale metabolic model of Faecalibacterium cf ERR1022328, version 2.01. It holds 7 reactions and 14 genes.

- ADP [cytosol] + 4 H+ [extracellular space] + phosphate [cytosol] -> ATP [cytosol] + H2O [cytosol] + 3 H+ [cytosol]. ATP synthase (four protons for one ATP) (EC 3.6.3.14), encoded by (ERR1022328.contigs.RAST.CDS.1087 or ERR1022328.contigs.RAST.CDS.2195) and ERR1022328.contigs.RAST.CDS.2202 and (ERR1022328.contigs.RAST.CDS.2196 or ERR1022328.contigs.RAST.CDS.1088) and unknown gene and (ERR1022328.contigs.RAST.CDS.2194 or ERR1022328.contigs.RAST.CDS.1086) and ERR1022328.contigs.RAST.CDS.2198 and unknown genes and (ERR1022328.contigs.RAST.CDS.1089 or ERR1022328.contigs.RAST.CDS.2197). MetaNetX MNXR81785.
- 2 H+ [cytosol] + 0.5 O2 [cytosol] + Ubiquinol-8 [cytosol] -> H2O [cytosol] + 2 H+ [extracellular space] + Ubiquinone-8 [cytosol]. cytochrome oxidase bd (ubiquinol-8: 2 protons) (EC 1.10.3.14), encoded by unknown genes and ERR1022328.contigs.RAST.CDS.585 and ERR1022328.contigs.RAST.CDS.1142 and unknown gene. MetaNetX MNXR55178.
- H+ + Menaquinone 8 + NADH -> Menaquinol 8 + NAD+ in the cytosol. NADH dehydrogenase (menaquinone-8 & 0 protons) (EC 1.6.5.3), encoded by ERR1022328.contigs.RAST.CDS.308. MetaNetX MNXR83428.
- H+ + NADH + Ubiquinone-8 -> NAD+ + Ubiquinol-8 in the cytosol. NADH dehydrogenase (ubiquinone-8 ) (EC 1.6.5.3), encoded by ERR1022328.contigs.RAST.CDS.308. MetaNetX MNXR83430.
- 2-Demethylmenaquinone 8 + H+ + NADH -> 2-Demethylmenaquinol 8 + NAD+ in the cytosol. NADH dehydrogenase (demethylmenaquinone-8 & 0 protons) (EC 1.6.5.3), encoded by ERR1022328.contigs.RAST.CDS.308. MetaNetX MNXR26765.
- 2 H+ [cytosol] + Nitrate [cytosol] + Ubiquinol-8 [cytosol] -> H2O [cytosol] + 2 H+ [extracellular space] + Nitrite [cytosol] + Ubiquinone-8 [cytosol]. Nitrate reductase (Ubiquinol-8) (EC 1.7.99.4), encoded by unknown genes and ERR1022328.contigs.RAST.CDS.2737 and unknown gene. MetaNetX MNXR55771.
- 0.0030965 10-Formyltetrahydrofolate + 0.0030965 2-Demethylmenaquinone 8 + 0.0030965 5-Methyltetrahydrofolate + 0.0030965 acyl carrier protein + 0.025011 Peptidoglycan polymer (n subunits) + 0.0030965 Adenosylcobalamin + 0.42793 L-alanine + 0.0030965 S-Adenosyl-L-methionine + 0.2467 L-arginine + 0.20083 L-asparagine + 0.20083 L-aspartate + 40.1102 ATP + 0.0030965 calcium(2+) + 0.0030965 Chloride + 0.010648 cardiolipin (tetraoctadecanoyl, n-C18:0) + 0.010648 cardiolipin (14-methyl-hexadecanoyl, anteiso-C17) + 0.010648 cardiolipin (15-methyl-hexadecanoyl, iso-C17) + 0.0030965 CoA + 0.0030965 Co2+ + 0.084104 CTP + 0.0030965 Cu2+ + 0.076147 L-cysteine + 0.014049 dATP + 0.01799 dCTP + 0.01799 dGTP + DNA replication + 0.014049 dTTP + 0.0030965 FAD + 0.0030965 Fe2+ + 0.0030965 Fe3+ + 0.21909 L-glutamine + 0.21909 L-glutamate + 0.50987 Glycine + 0.001806 glycerol teichoic acid (n=45), linked, unsubstituted + 0.001806 glycerol teichoic acid (n=45), linked, D-ala substituted + 0.001806 glycerol teichoic acid (n=45), linked, glucose substituted + 0.0030965 Reduced glutathione + 0.13541 GTP + 35.5403 H2O + 0.079264 L-histidine + 0.2418 L-isoleucine + 0.0030965 potassium + 0.37539 L-leucine + 0.28544 L-lysine + 0.1278 L-methionine + 0.0030965 magnesium + 0.0030965 Mn2+ + 0.0030965 Menaquinone 8 + 0.0030965 NAD+ + 0.0030965 NADP+ + 0.010648 phosphatidylethanolamine (dioctadecanoyl, n-C18:0) + 0.010648 Phosphatidylethanolamine (14-methyl-hexadecanoyl, anteiso-C17) + 0.010648 Phosphatidylethanolamine (15-methyl-hexadecanoyl, iso-C17) + 0.010648 Phosphatidylglycerol (dioctadecanoyl, n-C18:0) + 0.010648 Phosphatidylglycerol (14-methyl-hexadecanoyl, anteiso-C17) + 0.010648 Phosphatidylglycerol (15-methyl-hexadecanoyl, iso-C17) + 0.15452 L-phenylalanine + 0.0030965 Protoheme + 0.18435 L-proline + Protein biosynthesis + 0.0030965 Putrescine + 0.0030965 Pyridoxal 5-phosphate + 0.0030965 Ubiquinone-8 + 0.0030965 Riboflavin + RNA transcription + 0.17946 L-serine + 0.0030965 Siroheme + 0.0030965 sulfate + 0.0030965 Spermidine + 0.001885 minor teichoic acid (acetylgalactosamine glucose phosphate, n=30) + 0.0030965 5,6,7,8-Tetrahydrofolate + 0.0030965 Thiamine diphosphate + 0.21107 L-threonine + 0.047202 L-tryptophan + 0.12068 L-tyrosine + 0.025011 Undecaprenyl diphosphate + 0.090832 UTP + 0.35223 L-valine + 0.0030965 Zinc -> 0.025011 Peptidoglycan polymer (n-1 subunits) + 40 ADP + 0.0030965 apoprotein + Produced biomass + 0.0030965 Cobinamide + 0.0030965 5,6-Dimethylbenzimidazole + 40 H+ + 39.9969 phosphate + 0.4846 Diphosphate in the cytosol. bio1, no gene assigned.